ZS_bin_23_pep (JianfengLiu1/Biohydrogen_GEMs_iMeta): Nucleotide Metabolism
Organism: an organism or community that the file does not name
10 reactions and 2 genes.
The model file names no subsystems; reactions are grouped by the subsystem or pathway that their identifiers have in BiGG, VMH, KEGG or MetaCyc, so a group may be only a fragment of its pathway.

1. DTTP cytidine 5'-phosphotransferase (CDDTPP)
   Cytidine + DTTP <=> CMP + DTDP + H+  (cytosol)

2. Dihydoorotic acid dehydrogenase NAD (DHORD6)
   (S)-Dihydroorotate + NAD+ => H+ + NADH + Orotate  (cytosol)
   Genes: ZS_bin_23_GM000993

3. Deoxyuridine phosphorylase (DURIPP_1)
   Deoxyuridine + Phosphate <=> 2-Deoxy-D-ribose 1-phosphate + Uracil  (cytosol)
   Genes: ZS_bin_23_GM000930

4. Purine-nucleoside phosphorylase (Deoxyadenosine) (PUNP2_1)
   Deoxyadenosine + Phosphate <=> 2-Deoxy-D-ribose 1-phosphate + Adenine  (cytosol)
   Genes: ZS_bin_23_GM000930

5. Purine-nucleoside phosphorylase (Deoxyguanosine) (PUNP4_1)
   Deoxyguanosine + Phosphate <=> 2-Deoxy-D-ribose 1-phosphate + Guanine  (cytosol)
   Genes: ZS_bin_23_GM000930

6. Purine-nucleoside phosphorylase (Deoxyinosine) (PUNP6_1)
   Deoxyinosine + Phosphate <=> 2-Deoxy-D-ribose 1-phosphate + Hypoxanthine  (cytosol)
   Genes: ZS_bin_23_GM000930

7. Purine-nucleoside phosphorylase (Inosine) (PUNP5_1)
   Inosine + Phosphate <=> Hypoxanthine + Alpha-D-Ribose 1-phosphate  (cytosol)
   Genes: ZS_bin_23_GM000930

8. Purine-nucleoside phosphorylase (Adenosine) (PUNP1_1)
   Adenosine + Phosphate <=> Adenine + Alpha-D-Ribose 1-phosphate  (cytosol)
   Genes: ZS_bin_23_GM000930

9. Purine-nucleoside phosphorylase (Xanthosine) (PUNP7_1)
   Phosphate + Xanthosine <=> Alpha-D-Ribose 1-phosphate + Xanthine  (cytosol)
   Genes: ZS_bin_23_GM000930

10. Purine-nucleoside phosphorylase (Guanosine) (PUNP3_1)
   Guanosine + Phosphate => Guanine + Alpha-D-Ribose 1-phosphate  (cytosol)
   Genes: ZS_bin_23_GM000930

Genes: ZS_bin_23_GM000993, ZS_bin_23_GM000930